Cardiolipin Biosynthesis CL(14:0/22:5(7Z,10Z,13Z,16Z,19Z)/22:6(4Z,7Z,10Z,13Z,16Z,19Z)/22:5(7Z,10Z,13Z,16Z,19Z)) (SMP0299357)

Organism: Mus musculus
Category: Metabolite Pathway / Metabolic

Reactions among these elements
1. Dihydroxyacetone phosphate + NADH => Glycerol 3-phosphate + NAD; catalyst: Glycerol-3-phosphate dehydrogenase [NAD(+)], cytoplasmic (Gpd1)
2. CDP-DG(14:0/18:1(9Z)) + Glycerol 3-phosphate => PGP(14:0/18:1(9Z)) + Cytidine monophosphate; catalyst: CDP-diacylglycerol--glycerol-3-phosphate 3-phosphatidyltransferase, mitochondrial
3. Tetradecanoyl-CoA  + Glycerol 3-phosphate => Coenzyme A + LysoPA(14:0/0:0); catalyst: Glycerol-3-phosphate acyltransferase (Gpam), glycerol-3-phosphate acyltransferase
4. LysoPA(14:0/0:0) + Oleoyl-CoA => Coenzyme A + PA(14:0/18:1(9Z)); catalyst: 1-Acyl-sn-glycerol-3-phosphate acyltransferase epsilon

Proteins
Glycerol-3-phosphate dehydrogenase [NAD(+)], cytoplasmic (Gpd1, P13707); Glycerol-3-phosphate dehydrogenase [NAD(+)], cytoplasmic (Gpd1, Q5DTS5); 1-Acyl-sn-glycerol-3-phosphate acyltransferase epsilon (Agpat5, Q9D1E8); 1-acyl-sn-glycerol-3-phosphate acyltransferase epsilon (Agpat5, Q8CGN6); Phosphatidate cytidylyltransferase 2 (Cds2, Q99L43); Phosphatidate cytidylyltransferase 2 (Cds2, Q6NSU1); CDP-diacylglycerol--glycerol-3-phosphate 3-phosphatidyltransferase, mitochondrial (Pgs1, Q8BHF7); CDP-diacylglycerol--glycerol-3-phosphate 3-phosphatidyltransferase, mitochondrial (Pgs1, Q8R4R7); Phosphatidylglycerophosphatase and protein-tyrosine phosphatase 1 (Ptpmt1, Q66GT5); Phosphatidylglycerophosphatase and protein-tyrosine phosphatase 1 (Ptpmt1, Q9D622); Glycerol-3-phosphate acyltransferase; Cardiolipin synthase

Genes in the diagram
Gpam, Crls1

Metabolites
CDP-DG(14:0/18:1(9Z)); Coenzyme A; Cytidine monophosphate; Cytidine triphosphate; Dihydroxyacetone phosphate; Glycerol 3-phosphate; Hydrogen Ion; LysoPA(14:0/0:0); NAD; NADH; Oleoyl-CoA; PA(14:0/18:1(9Z)); PG(16:0/16:0); PGP(14:0/18:1(9Z)); Phosphate; Pyrophosphate; Tetradecanoyl-CoA ; Water

Description
Cardiolipin (CL) is an important component of the inner mitochondrial membrane where it constitutes about 20% of the total lipid composition. It is essential for the optimal function of numerous enzymes that are involved in mitochondrial energy metabolism (Wikipedia). Cardiolipin biosynthesis occurs mainly in the mitochondria, but there also exists an alternative synthesis route for CDP-diacylglycerol that takes place in the endoplasmic reticulum. This second route may supplement this pathway. All membrane-localized enzymes are coloured dark green in the image. First, dihydroxyacetone phosphate (or glycerone phosphate) from glycolysis is used by the cytosolic enzyme glycerol-3-phosphate dehydrogenase [NAD(+)] to synthesize sn-glycerol 3-phosphate. Second, the mitochondrial outer membrane enzyme glycerol-3-phosphate acyltransferase esterifies an acyl-group to the sn-1 position of sn-glycerol 3-phosphate to form 1-acyl-sn-glycerol 3-phosphate (lysophosphatidic acid or LPA). Third, the enzyme 1-acyl-sn-glycerol-3-phosphate acyltransferase converts LPA into phosphatidic acid (PA or 1,2-diacyl-sn-glycerol 3-phosphate) by esterifying an acyl-group to the sn-2 position of the glycerol backbone. PA is then transferred to the inner mitochondrial membrane to continue cardiolipin synthesis. Fourth, magnesium-dependent phosphatidate cytidylyltransferase catalyzes the conversion of PA into CDP-diacylglycerol. Fifth, CDP-diacylglycerol--glycerol-3-phosphate 3-phosphatidyltransferase synthesizes phosphatidylglycerophosphate (PGP). Sixth, phosphatidylglycerophosphatase and protein-tyrosine phosphatase dephosphorylates PGP to form phosphatidylglycerol (PG). Last, cardiolipin synthase catalyzes the synthesis of cardiolipin by transferring a phosphatidyl group from a second CDP-diacylglycerol to PG. It requires a divalent metal cation cofactor.

References
PMID 3027100, PMID 3755721, PMID 3015943, PMID 1721057, PMID 16682971, PMID 16141072